D2R05 (sirno/niche_expansion_data): Alternate Carbon Metabolism
Organism: an organism or community that the file does not name
101 reactions and 104 genes.
The model file names no subsystems; reactions are grouped by the subsystem or pathway that their identifiers have in BiGG, VMH, KEGG or MetaCyc, so a group may be only a fragment of its pathway.

reaction | equation | compartment | EC | gene rule | PMID
5-dehydro-D-gluconate reductase | 5-Dehydro-D-gluconate + H+ + Nicotinamide adenine dinucleotide phosphate - reduced <-> D-Gluconate + Nicotinamide adenine dinucleotide phosphate | cytosol | 1.1.1.69 | SEED_fig_6666666_289148_peg_4176 | -
Gluconokinase | ATP + D-Gluconate -> 6-Phospho-D-gluconate + ADP + H+ | cytosol | 2.7.1.12 | SEED_fig_6666666_289148_peg_916 | -
Arabinose-5-phosphate isomerase | D-Ribulose 5-phosphate <-> D-Arabinose 5-phosphate | cytosol | 5.3.1.13 | SEED_fig_6666666_289148_peg_1887 | -
Alpha-amylase | 1,4-alpha-D-glucan -> Maltohexaose | cytosol | - | SEED_fig_6666666_289148_peg_1683 | -
Amylomaltase (maltohexaose) | Maltose + Maltohexaose -> D-Glucose + Maltoheptaose | cytosol | 2.4.1.25 | SEED_fig_6666666_289148_peg_3698 | -
Xylose isomerase | D-Glucose <-> D-Fructose | cytosol | 5.3.1.5 | SEED_fig_6666666_289148_peg_2341 | -
Hexokinase (D-fructose:ATP) | ATP + D-Fructose -> ADP + D-Fructose 6-phosphate + H+ | cytosol | 2.7.1.4 | SEED_fig_6666666_289148_peg_2865 or SEED_fig_6666666_289148_peg_4048 or SEED_fig_6666666_289148_peg_4068 | -
Mannose-6-phosphate isomerase | D-Mannose 6-phosphate <-> D-Fructose 6-phosphate | cytosol | 5.3.1.8 | SEED_fig_6666666_289148_peg_2834 | -
Maltodextrin glucosidase (maltoheptaose) | H2O + Maltoheptaose -> D-Glucose + Maltohexaose | cytosol | 3.2.1.20 | SEED_fig_6666666_289148_peg_2990 | -
Maltodextrin glucosidase (maltohexaose) | H2O + Maltohexaose -> D-Glucose + Maltopentaose | cytosol | 3.2.1.20 | SEED_fig_6666666_289148_peg_2990 | -
Amylomaltase (maltopentaose) | Maltose + Maltopentaose -> D-Glucose + Maltohexaose | cytosol | 2.4.1.25 | SEED_fig_6666666_289148_peg_3698 | -
Maltodextrin phosphorylase (maltohexaose) | Maltohexaose + Phosphate <-> D-Glucose 1-phosphate + Maltopentaose | cytosol | 2.4.1.1 | SEED_fig_6666666_289148_peg_3486 | -
Maltodextrin phosphorylase (maltopentaose) | Maltopentaose + Phosphate <-> D-Glucose 1-phosphate + Maltotetraose | cytosol | 2.4.1.1 | SEED_fig_6666666_289148_peg_3486 | -
Maltodextrin phosphorylase (maltoheptaose) | Maltoheptaose + Phosphate <-> D-Glucose 1-phosphate + Maltohexaose | cytosol | 2.4.1.1 | SEED_fig_6666666_289148_peg_3486 | -
Phosphoglucomutase | D-Glucose 1-phosphate <-> D-Glucose 6-phosphate | cytosol | 5.4.2.5 | SEED_fig_6666666_289148_peg_2624 or SEED_fig_6666666_289148_peg_3485 or SEED_fig_6666666_289148_peg_3568 or SEED_fig_6666666_289148_peg_417 | -
UDPglucose--hexose-1-phosphate uridylyltransferase | Alpha-D-Galactose 1-phosphate + UDPglucose <-> D-Glucose 1-phosphate + UDPgalactose | cytosol | 2.7.7.12 | SEED_fig_6666666_289148_peg_1996 | -
UDPglucose 4-epimerase | UDPglucose <-> UDPgalactose | cytosol | 5.1.3.2 | SEED_fig_6666666_289148_peg_1113 or SEED_fig_6666666_289148_peg_1994 or SEED_fig_6666666_289148_peg_37 | -
Amylomaltase (maltotetraose) | Maltose + Maltotetraose -> D-Glucose + Maltopentaose | cytosol | 2.4.1.25 | SEED_fig_6666666_289148_peg_3698 | -
Maltodextrin glucosidase (maltopentaose) | H2O + Maltopentaose -> D-Glucose + Maltotetraose | cytosol | 3.2.1.74 | SEED_fig_6666666_289148_peg_2990 | -
Maltodextrin glucosidase (maltotetraose) | H2O + Maltotetraose -> D-Glucose + Maltotriose | cytosol | - | SEED_fig_6666666_289148_peg_2990 | -
Amylomaltase (maltotriose) | Maltose + Maltotriose -> D-Glucose + Maltotetraose | cytosol | 2.4.1.25 | SEED_fig_6666666_289148_peg_3698 | -
Maltodextrin glucosidase (maltotriose) | H2O + Maltotriose -> D-Glucose + Maltose | cytosol | 3.2.1.20 | SEED_fig_6666666_289148_peg_2990 | -
Maltose trehalose isomerase | Trehalose <-> Maltose | cytosol | 5.4.99.16 | SEED_fig_6666666_289148_peg_4067 | -
N-acetylmuramate 6-phosphate hydrolase | N-acetylmuramate 6-phosphate + H2O -> N-Acetyl-D-glucosamine 6-phosphate + D-Lactate | cytosol | 4.2.1.126 | - | -
N-acetylglucosamine-6-phosphate deacetylase | N-Acetyl-D-glucosamine 6-phosphate + H2O -> Acetate + D-Glucosamine 6-phosphate | cytosol | 3.5.1.25 | SEED_fig_6666666_289148_peg_2214 or SEED_fig_6666666_289148_peg_564 | -
Glucosamine-6-phosphate deaminase | D-Glucosamine 6-phosphate + H2O -> D-Fructose 6-phosphate + Ammonium | cytosol | 3.5.99.6 | SEED_fig_6666666_289148_peg_1409 | -
Adenosine hydrolase | Adenosine + H2O -> Adenine + D-Ribose | cytosol | 3.2.2.8 | SEED_fig_6666666_289148_peg_866 | -
Ribokinase | ATP + D-Ribose -> ADP + H+ + Alpha-D-Ribose 5-phosphate | cytosol | 2.7.1.15 | SEED_fig_6666666_289148_peg_865 | -
Alcohol dehydrogenase (methanol) | Methanol + Nicotinamide adenine dinucleotide <-> Formaldehyde + H+ + Nicotinamide adenine dinucleotide - reduced | cytosol | 1.1.1.244 | SEED_fig_6666666_289148_peg_4250 or SEED_fig_6666666_289148_peg_634 | -
Alcohol dehydrogenase (glycerol) | D-Glyceraldehyde + H+ + Nicotinamide adenine dinucleotide - reduced <-> Glycerol + Nicotinamide adenine dinucleotide | cytosol | 1.1.1.72 | SEED_fig_6666666_289148_peg_137 or SEED_fig_6666666_289148_peg_3600 or SEED_fig_6666666_289148_peg_4250 or (SEED_fig_6666666_289148_peg_309 and SEED_fig_6666666_289148_peg_3289) | -
Glycerol dehydrogenase | Glycerol + Nicotinamide adenine dinucleotide -> Dihydroxyacetone + H+ + Nicotinamide adenine dinucleotide - reduced | cytosol | 1.1.1.6 | SEED_fig_6666666_289148_peg_3862 | -
Dihydroxyacetone phosphotransferase | Dihydroxyacetone + Phosphoenolpyruvate -> Dihydroxyacetone phosphate + Pyruvate | cytosol | 2.7.1.121 | SEED_fig_6666666_289148_peg_1234 or (SEED_fig_6666666_289148_peg_1234 and SEED_fig_6666666_289148_peg_1878) | -
Alkaline phosphatase | Dihydroxyacetone phosphate + H2O -> Dihydroxyacetone + Phosphate | cytosol | 3.1.3.2 | SEED_fig_6666666_289148_peg_3160 | -
Glycerol-3-phosphate dehydrogenase (NADP) | Glycerol 3-phosphate + Nicotinamide adenine dinucleotide phosphate <-> Dihydroxyacetone phosphate + H+ + Nicotinamide adenine dinucleotide phosphate - reduced | cytosol | 1.1.1.94 | SEED_fig_6666666_289148_peg_971 | -
Tagatose-bisphosphate aldolase | D-Tagatose 1,6-biphosphate <-> Dihydroxyacetone phosphate + Glyceraldehyde 3-phosphate | cytosol | 4.1.2.40 | SEED_fig_6666666_289148_peg_1408 | -
2-dehydro-3-deoxy-6-phosphogalactonate aldolase | 2-Dehydro-3-deoxy-D-galactonate 6-phosphate <-> Glyceraldehyde 3-phosphate + Pyruvate | cytosol | 4.1.2.55 | SEED_fig_6666666_289148_peg_4163 | -
Methylisocitrate lyase | Methylisocitrate <-> Pyruvate + Succinate | cytosol | 4.1.3.30 | SEED_fig_6666666_289148_peg_3024 or SEED_fig_6666666_289148_peg_4251 | -
3-oxoacid CoA-transferase (Succinyl-CoA: 3-methylbutanoate) | Succinyl-CoA + 3-Methylbutanoic acid <-> Succinate + Isovaleryl-CoA | cytosol | - | - | -
4-methyl-2-oxopentaoate dehydrogenase (ferredoxin) | 4-Methyl-2-oxopentanoate + Coenzyme A + Ferredoxin (oxidized form 4:2) <-> CO2 + H+ + Isovaleryl-CoA + Ferredoxin (reduced form 4:2) | cytosol | - | - | -
3-methyl-2-oxobutanoate dehydrogenase (ferredoxin) | 3-Methyl-2-oxobutanoate + Coenzyme A + Ferredoxin (oxidized form 4:2) <-> CO2 + H+ + Isobutyryl-CoA + Ferredoxin (reduced form 4:2) | cytosol | - | - | -
Propanoyl-CoA: succinate CoA-transferase | Propanoyl-CoA + Succinate -> Propionate (n-C3:0) + Succinyl-CoA | cytosol | 2.8.3.1 | SEED_fig_6666666_289148_peg_2163 | -
Acetate-CoA ligase (ADP-forming) | ATP + Coenzyme A + Propionate (n-C3:0) -> ADP + Phosphate + Propanoyl-CoA | cytosol | 6.2.1.13 | SEED_fig_6666666_289148_peg_1498 | -
2-methylcitrate synthase | H2O + Oxaloacetate + Propanoyl-CoA -> 2-Methylcitrate + Coenzyme A + H+ | cytosol | 2.3.3.5 | SEED_fig_6666666_289148_peg_3023 | -
2-methylcitrate dehydratase | 2-Methylcitrate -> Cis-2-Methylaconitate + H2O | cytosol | 4.2.1.79 | - | -
2-methylisocitrate dehydratase | Cis-2-Methylaconitate + H2O <-> Methylisocitrate | cytosol | 4.2.1.99 | SEED_fig_6666666_289148_peg_3022 or SEED_fig_6666666_289148_peg_3856 or SEED_fig_6666666_289148_peg_913 | -
Glycerol kinase | ATP + Glycerol -> ADP + Glycerol 3-phosphate + H+ | cytosol | 2.7.1.30 | SEED_fig_6666666_289148_peg_2008 or SEED_fig_6666666_289148_peg_2176 | -
Alcohol dehydrogenase (butanol) | Nicotinamide adenine dinucleotide + Butanol <-> Butanal + H+ + Nicotinamide adenine dinucleotide - reduced | cytosol | 1.1.1, 1.1.1.- | SEED_fig_6666666_289148_peg_4250 | -
Aldehyde dehydrogenase (butanal, NAD) | Butanal + H2O + Nicotinamide adenine dinucleotide -> Butyrate (n-C4:0) + 2 H+ + Nicotinamide adenine dinucleotide - reduced | cytosol | - | SEED_fig_6666666_289148_peg_4226 | -
Acetyl-CoA:butyrate-CoA transferase | Acetyl-CoA + Butyrate (n-C4:0) -> Acetate + Butanoyl-CoA | cytosol | 2.8.3.8 | SEED_fig_6666666_289148_peg_3642 | -
Fatty acid oxidation (Butanoyl-CoA ) | Butanoyl-CoA + Flavin adenine dinucleotide oxidized + H2O + Nicotinamide adenine dinucleotide -> Acetoacetyl-CoA + Flavin adenine dinucleotide reduced + H+ + Nicotinamide adenine dinucleotide - reduced | cytosol | - | SEED_fig_6666666_289148_peg_1278 and SEED_fig_6666666_289148_peg_2501 | -
Aldehyde dehydrogenase (phenylacetaldehyde, NAD) | H2O + Nicotinamide adenine dinucleotide + Phenylacetaldehyde <-> 2 H+ + Nicotinamide adenine dinucleotide - reduced + Phenylacetic acid | cytosol | 1.2.1.5 | SEED_fig_6666666_289148_peg_4226 | -
Phenylacetate-CoA ligase | ATP + Coenzyme A + Phenylacetic acid -> AMP + Phenylacetyl-CoA + Diphosphate | cytosol | 6.2.1.30 | SEED_fig_6666666_289148_peg_114 | -
Ring 1,2-phenylacetyl-CoA epoxidase (NADPH) | H+ + Nicotinamide adenine dinucleotide phosphate - reduced + O2 + Phenylacetyl-CoA -> H2O + Nicotinamide adenine dinucleotide phosphate + Ring 1,2-epoxyphenylacetyl-CoA | cytosol | - | - | -
Ring 1,2-epoxyphenylacetyl-CoA isomerase (oxepin-CoA forming) | Ring 1,2-epoxyphenylacetyl-CoA <-> 2-oxepin-2(3H)-ylideneacetyl-CoA | cytosol | - | SEED_fig_6666666_289148_peg_380 | -
Oxepin-CoA hydrolase/ 3-oxo-5,6-dehydrosuberyl-CoA semialdehyde dehydrogenase (NADP+) | 2-oxepin-2(3H)-ylideneacetyl-CoA + 2 H2O + Nicotinamide adenine dinucleotide phosphate -> 3-oxo-5,6-dehydrosuberyl-CoA + 2 H+ + Nicotinamide adenine dinucleotide phosphate - reduced | cytosol | - | SEED_fig_6666666_289148_peg_4109 | -
3-oxo-5,6-dehydrosuberyl-CoA thiolase | 3-oxo-5,6-dehydrosuberyl-CoA + Coenzyme A -> 2,3-dehydroadipyl-CoA + Acetyl-CoA | cytosol | 2.3.1.223 | SEED_fig_6666666_289148_peg_380 and SEED_fig_6666666_289148_peg_4144 | -
2,3-dehydroadipyl-CoA hydratase | 2,3-dehydroadipyl-CoA + H2O <-> (3S)-3-Hydroxyadipyl-CoA | cytosol | 4.2.1.17 | SEED_fig_6666666_289148_peg_1278 or SEED_fig_6666666_289148_peg_357 | -
3-hydroxyadipyl-CoA dehydrogenase (NAD+) | (3S)-3-Hydroxyadipyl-CoA + Nicotinamide adenine dinucleotide <-> H+ + Nicotinamide adenine dinucleotide - reduced + 3-Oxoadipyl-CoA | cytosol | 1.1.1.35 | - | -
Acetyl-CoA:hexanoate-CoA transferase | Acetyl-CoA + Hexanoate (n-C6:0) -> Acetate + Hexanoyl-CoA (n-C6:0CoA) | cytosol | 2.8.3.8 | SEED_fig_6666666_289148_peg_3642 | -
Aldehyde dehydrogenase (propanal, NADP) | H2O + Nicotinamide adenine dinucleotide phosphate + Propanal -> 2 H+ + Nicotinamide adenine dinucleotide phosphate - reduced + Propionate (n-C3:0) | cytosol | - | SEED_fig_6666666_289148_peg_2192 | -
Allantoate amidohydrolase | Allantoate + 2 H+ + 2 H2O -> CO2 + 2 Ammonium + (-)-Ureidoglycolate | cytosol | 3.5.3.9 | SEED_fig_6666666_289148_peg_3912 | -
L-fucose isomerase | D Arabinose <-> D-Ribulose | cytosol | 5.3.1.3 | SEED_fig_6666666_289148_peg_2288 | -
3,5-cyclic-nucleotide phosphodiesterase | H2O + Cyclic diguanosine monophosphate -> H+ + 5-Phosphoguanylyl(3->5)guanosine | cytosol | - | SEED_fig_6666666_289148_peg_1344 or SEED_fig_6666666_289148_peg_1363 or SEED_fig_6666666_289148_peg_1610 or SEED_fig_6666666_289148_peg_2264 or SEED_fig_6666666_289148_peg_2855 or SEED_fig_6666666_289148_peg_2887 or SEED_fig_6666666_289148_peg_3472 or SEED_fig_6666666_289148_peg_3539 or SEED_fig_6666666_289148_peg_3547 or SEED_fig_6666666_289148_peg_360 or SEED_fig_6666666_289148_peg_948 | -
Cytidine hydrolase | Cytidine + H2O -> Cytosine + D-Ribose | cytosol | 3.2.2.8 | SEED_fig_6666666_289148_peg_639 or SEED_fig_6666666_289148_peg_866 | -
2,4-dihydroxyhept-2-ene-1,7-dioic acid aldolase | 2,4-Dihydroxyhept-2-enedioate -> Pyruvate + Succinic semialdehyde | cytosol | 4.1.2.52 | - | -
Deoxyribokinase | ATP + Deoxyribose -> 2-Deoxy-D-ribose 5-phosphate + ADP + H+ | cytosol | 2.7.1.15 | SEED_fig_6666666_289148_peg_865 | -
Deoxyribose-phosphate aldolase | 2-Deoxy-D-ribose 5-phosphate -> Acetaldehyde + Glyceraldehyde 3-phosphate | cytosol | 4.1.2.4 | - | -
Aldehyde dehydrogenase (acetaldehyde, NAD) | Acetaldehyde + H2O + Nicotinamide adenine dinucleotide -> Acetate + 2 H+ + Nicotinamide adenine dinucleotide - reduced | cytosol | 1.2.1.5 | SEED_fig_6666666_289148_peg_1285 or SEED_fig_6666666_289148_peg_2192 or SEED_fig_6666666_289148_peg_3330 or SEED_fig_6666666_289148_peg_4226 | -
Aldehyde dehydrogenase (acetaldehyde, NADP) | Acetaldehyde + H2O + Nicotinamide adenine dinucleotide phosphate -> Acetate + 2 H+ + Nicotinamide adenine dinucleotide phosphate - reduced | cytosol | 1.2.1.5 | SEED_fig_6666666_289148_peg_2192 | -
Formyl-CoA Transferase | Formyl-CoA + Oxalate <-> Formate + Oxalyl-CoA | cytosol | 2.8.3.16 | SEED_fig_6666666_289148_peg_1532 or SEED_fig_6666666_289148_peg_4258 | -
Glycerol-2-phosphate phosphatase | Glycerol 2-phosphate + H2O -> Glycerol + Phosphate | cytosol | 3.1.3.19 | SEED_fig_6666666_289148_peg_3179 | -
Galactonate dehydratase | D-Galactonate -> 2-Dehydro-3-deoxy-D-galactonate + H2O | cytosol | 4.2.1.6 | SEED_fig_6666666_289148_peg_2841 or SEED_fig_6666666_289148_peg_4163 | -
2-dehydro-3-deoxygalactonokinase | 2-Dehydro-3-deoxy-D-galactonate + ATP -> 2-Dehydro-3-deoxy-D-galactonate 6-phosphate + ADP + H+ | cytosol | 2.7.1.58 | SEED_fig_6666666_289148_peg_4164 | -
A-galactosidase (melibiose) | H2O + Melibiose -> D-Galactose + D-Glucose | cytosol | 3.2.1.22 | SEED_fig_6666666_289148_peg_2002 | -
Galactokinase | ATP + D-Galactose <-> ADP + Alpha-D-Galactose 1-phosphate + H+ | cytosol | 2.7.1.6 | SEED_fig_6666666_289148_peg_1997 or SEED_fig_6666666_289148_peg_4167 | -
Galactitol-1-phosphate dehydrogenase | Galactitol 1-phosphate + Nicotinamide adenine dinucleotide <-> H+ + Nicotinamide adenine dinucleotide - reduced + D-Tagatose 6-phosphate | cytosol | 1.1.1.251, 1.1.1. | - | -
Phosphofructokinase | ATP + D-Tagatose 6-phosphate -> ADP + H+ + D-Tagatose 1,6-biphosphate | cytosol | 2.7.1.56 | SEED_fig_6666666_289148_peg_1408 or SEED_fig_6666666_289148_peg_4052 | -
Glucuronate isomerase (D-glucuronate) | D-Glucuronate <-> D-Fructuronate | cytosol | 5.3.1.12 | - | -
Mannonate oxidoreductase | D-Mannonate + Nicotinamide adenine dinucleotide <-> D-Fructuronate + H+ + Nicotinamide adenine dinucleotide - reduced | cytosol | 1.1.1.57 | SEED_fig_6666666_289148_peg_2625 or SEED_fig_6666666_289148_peg_2864 | -
Hexokinase (D-mannose:ATP) | ATP + D-Mannose -> ADP + H+ + D-Mannose 6-phosphate | cytosol | 2.7.1.7 | - | -
Phosphomannomutase | D-Mannose 1-phosphate <-> D-Mannose 6-phosphate | cytosol | 5.4.2.8 | SEED_fig_6666666_289148_peg_3661 | -
Hydroxypyruvate reductase (NADH) | H+ + Hydroxypyruvate + Nicotinamide adenine dinucleotide - reduced -> (R)-Glycerate + Nicotinamide adenine dinucleotide | cytosol | 1.1.1.81 | SEED_fig_6666666_289148_peg_3684 | -
Tartronate semialdehyde reductase | 2-Hydroxy-3-oxopropanoate + H+ + Nicotinamide adenine dinucleotide - reduced <-> (R)-Glycerate + Nicotinamide adenine dinucleotide | cytosol | 1.1.1.60 | SEED_fig_6666666_289148_peg_3968 | -
Ketoinositol reductase | Myo-Inositol + Nicotinamide adenine dinucleotide phosphate <-> H+ + Nicotinamide adenine dinucleotide phosphate - reduced + 2-Inosose | cytosol | - | SEED_fig_6666666_289148_peg_3356 | -
B-galactosidase | H2O + Lactose -> D-Galactose + D-Glucose | cytosol | 3.2.1.23 | SEED_fig_6666666_289148_peg_2003 or SEED_fig_6666666_289148_peg_2891 | -
B-galactosidase | H2O + Lactose -> D-Galactose + D-Glucose | periplasm | 3.2.1.23 | SEED_fig_6666666_289148_peg_2891 | -
Lactaldehyde dehydrogenase | H2O + L-Lactaldehyde + Nicotinamide adenine dinucleotide -> 2 H+ + L-Lactate + Nicotinamide adenine dinucleotide - reduced | cytosol | 1.2.1.22 | SEED_fig_6666666_289148_peg_1809 or SEED_fig_6666666_289148_peg_4226 | -
Lacaldehyde reductase (S-propane-1,2-diol forming) | H+ + L-Lactaldehyde + Nicotinamide adenine dinucleotide - reduced <-> (S)-Propane-1,2-diol + Nicotinamide adenine dinucleotide | cytosol | 1.1.1.77 | SEED_fig_6666666_289148_peg_1285 or SEED_fig_6666666_289148_peg_2131 | -
Malate decarboxylating oxidoreductase (decarboxylating) | D-Malate + Nicotinamide adenine dinucleotide -> CO2 + Nicotinamide adenine dinucleotide - reduced + Pyruvate | cytosol | 1.1.1.83 | SEED_fig_6666666_289148_peg_3322 | -
D-mannonate hydrolyase | D-Mannonate -> 2-Dehydro-3-deoxy-D-gluconate + H2O | cytosol | 4.2.1.8 | SEED_fig_6666666_289148_peg_2835 | -
2-dehydro-3-deoxygluconokinase | 2-Dehydro-3-deoxy-D-gluconate + ATP -> 2-Dehydro-3-deoxy-D-gluconate 6-phosphate + ADP + H+ | cytosol | 2.7.1.45 | SEED_fig_6666666_289148_peg_934 | -
Phosphoglycolate phosphatase | 2-Phosphoglycolate + H2O -> Glycolate + Phosphate | cytosol | 3.1.3.18 | SEED_fig_6666666_289148_peg_3960 or SEED_fig_6666666_289148_peg_4419 | -
Glycolate oxidase | Glycolate + Menaquinone 8 -> Glyoxylate + Menaquinol 8 | cytosol | - | SEED_fig_6666666_289148_peg_4233 | -
Sucrose hydrolyzing enzyme | H2O + Sucrose -> D-Fructose + D-Glucose | cytosol | 3.2.1.48 | SEED_fig_6666666_289148_peg_2990 | -
Taurine dioxygenase | 2-Oxoglutarate + O2 + Taurine -> Aminoacetaldehyde + CO2 + H+ + Sulfite + Succinate | cytosol | 1.14.11.17 | SEED_fig_6666666_289148_peg_4298 | -
Trehalose-6-phosphate hydrolase | H2O + Alpha,alpha'-Trehalose 6-phosphate -> D-Glucose 6-phosphate + D-Glucose | cytosol | 3.2.1.93 | SEED_fig_6666666_289148_peg_2990 | -
Alpha,alpha-trehalase | H2O + Trehalose -> 2 D-Glucose | cytosol | 3.2.1.28 | SEED_fig_6666666_289148_peg_1376 | -
Alpha,alpha-trehalase (periplasm) | H2O + Trehalose -> 2 D-Glucose | periplasm | 3.2.1.28 | SEED_fig_6666666_289148_peg_1376 | -
Uridine hydrolase | H2O + Uridine -> D-Ribose + Uracil | cytosol | 3.2.2.3 | SEED_fig_6666666_289148_peg_639 or SEED_fig_6666666_289148_peg_866 | -
Xylose isomerase | D-Xylose <-> D-Xylulose | cytosol | 5.3.1.5 | SEED_fig_6666666_289148_peg_2341 | -
Xylulokinase | ATP + D-Xylulose -> ADP + H+ + D-Xylulose 5-phosphate | cytosol | 2.7.1.17 | SEED_fig_6666666_289148_peg_2340 or SEED_fig_6666666_289148_peg_3355 | -

Genes: SEED_fig_6666666_289148_peg_4176, SEED_fig_6666666_289148_peg_1887, SEED_fig_6666666_289148_peg_1683, SEED_fig_6666666_289148_peg_1498, SEED_fig_6666666_289148_peg_866, SEED_fig_6666666_289148_peg_2214, SEED_fig_6666666_289148_peg_564, SEED_fig_6666666_289148_peg_4250, SEED_fig_6666666_289148_peg_634, SEED_fig_6666666_289148_peg_137, SEED_fig_6666666_289148_peg_3600, SEED_fig_6666666_289148_peg_309, SEED_fig_6666666_289148_peg_3289, SEED_fig_6666666_289148_peg_4226, SEED_fig_6666666_289148_peg_1285, SEED_fig_6666666_289148_peg_2192, SEED_fig_6666666_289148_peg_3330, SEED_fig_6666666_289148_peg_3160, SEED_fig_6666666_289148_peg_3912, SEED_fig_6666666_289148_peg_3698, SEED_fig_6666666_289148_peg_2288, SEED_fig_6666666_289148_peg_3642, SEED_fig_6666666_289148_peg_1344, SEED_fig_6666666_289148_peg_1363, SEED_fig_6666666_289148_peg_1610, SEED_fig_6666666_289148_peg_2264, SEED_fig_6666666_289148_peg_2855, SEED_fig_6666666_289148_peg_2887, SEED_fig_6666666_289148_peg_3472, SEED_fig_6666666_289148_peg_3539, SEED_fig_6666666_289148_peg_3547, SEED_fig_6666666_289148_peg_360, SEED_fig_6666666_289148_peg_948, SEED_fig_6666666_289148_peg_639, SEED_fig_6666666_289148_peg_4164, SEED_fig_6666666_289148_peg_934, SEED_fig_6666666_289148_peg_4163, SEED_fig_6666666_289148_peg_1278, SEED_fig_6666666_289148_peg_357, SEED_fig_6666666_289148_peg_1234, SEED_fig_6666666_289148_peg_1878, SEED_fig_6666666_289148_peg_865, SEED_fig_6666666_289148_peg_2501, SEED_fig_6666666_289148_peg_1532, SEED_fig_6666666_289148_peg_4258, SEED_fig_6666666_289148_peg_3179, SEED_fig_6666666_289148_peg_971, SEED_fig_6666666_289148_peg_1409, SEED_fig_6666666_289148_peg_2841, SEED_fig_6666666_289148_peg_1997, SEED_fig_6666666_289148_peg_4167, SEED_fig_6666666_289148_peg_2002, SEED_fig_6666666_289148_peg_3862, SEED_fig_6666666_289148_peg_4233, SEED_fig_6666666_289148_peg_2008, SEED_fig_6666666_289148_peg_2176, SEED_fig_6666666_289148_peg_916, SEED_fig_6666666_289148_peg_2865, SEED_fig_6666666_289148_peg_4048, SEED_fig_6666666_289148_peg_4068, SEED_fig_6666666_289148_peg_3684, SEED_fig_6666666_289148_peg_3356, SEED_fig_6666666_289148_peg_2003, SEED_fig_6666666_289148_peg_2891, SEED_fig_6666666_289148_peg_1809, SEED_fig_6666666_289148_peg_2131, SEED_fig_6666666_289148_peg_3322, SEED_fig_6666666_289148_peg_2834, SEED_fig_6666666_289148_peg_2625, SEED_fig_6666666_289148_peg_2864, SEED_fig_6666666_289148_peg_3024, SEED_fig_6666666_289148_peg_4251, SEED_fig_6666666_289148_peg_3023, SEED_fig_6666666_289148_peg_3022, SEED_fig_6666666_289148_peg_3856, SEED_fig_6666666_289148_peg_913, SEED_fig_6666666_289148_peg_2990, SEED_fig_6666666_289148_peg_3486, SEED_fig_6666666_289148_peg_2835, SEED_fig_6666666_289148_peg_4067, SEED_fig_6666666_289148_peg_4109, SEED_fig_6666666_289148_peg_380, SEED_fig_6666666_289148_peg_4144, SEED_fig_6666666_289148_peg_114, SEED_fig_6666666_289148_peg_1408, SEED_fig_6666666_289148_peg_4052, SEED_fig_6666666_289148_peg_3960, SEED_fig_6666666_289148_peg_4419, SEED_fig_6666666_289148_peg_2624, SEED_fig_6666666_289148_peg_3485, SEED_fig_6666666_289148_peg_3568, SEED_fig_6666666_289148_peg_417, SEED_fig_6666666_289148_peg_3661, SEED_fig_6666666_289148_peg_2163, SEED_fig_6666666_289148_peg_4298, SEED_fig_6666666_289148_peg_1376, SEED_fig_6666666_289148_peg_3968, SEED_fig_6666666_289148_peg_1113, SEED_fig_6666666_289148_peg_1994, SEED_fig_6666666_289148_peg_37, SEED_fig_6666666_289148_peg_1996, SEED_fig_6666666_289148_peg_2341, SEED_fig_6666666_289148_peg_2340, SEED_fig_6666666_289148_peg_3355